Folate metabolism in Klebsiella oxytoca 10 5248
Subsystem of AGORA2 Klebsiella oxytoca 10 5248, a genome-scale metabolic model of Klebsiella oxytoca 10 5248, version 2.01. It holds 24 reactions and 19 genes.
Reactions are grouped by the subsystem they have in other AGORA2 strains.

1. 4-amino-4-deoxychorismate synthase, EC 2.6.1.85
   chorismate + L-glutamine -> 4-amino-4-deoxychorismate + L-glutamate  (cytoplasm)
   Genes: 883123.3.1511_21.peg or 883123.3.3173_22.peg

2. 4-aminobenzoate synthase, EC 4.1.3.38
   4-amino-4-deoxychorismate -> 4-Aminobenzoate + H+ + Pyruvate  (cytoplasm)
   Genes: 883123.3.4336.peg

3. dihydropteroate synthase, EC 2.5.1.15
   2-Amino-4-hydroxy-6-hydroxymethyl-7,8-dihydropteridine + 4-Aminobenzoate -> Dihydropteroate + H2O  (cytoplasm)
   Genes: HMPREF9692_RS00490

4. dihydrofolate synthase, EC 6.3.2.12
   ATP + Dihydropteroate + L-glutamate -> ADP + 7,8-Dihydrofolate + H+ + phosphate  (cytoplasm)
   Genes: 883123.3.2678_11_19.peg

5. dihydrofolate reductase, EC 1.5.1.3
   7,8-Dihydrofolate + NADP+ <-> Folate + NADPH  (cytoplasm)
   Genes: HMPREF9692_RS09445 or HMPREF9692_RS20145

6. Dihydrofolate Reductase, EC 1.5.1.3
   7,8-Dihydrofolate + H+ + NADPH <-> NADP+ + 5,6,7,8-Tetrahydrofolate  (cytoplasm)
   Genes: 883123.3.198_12.peg

7. TetrahydrofolateL-glutamate gamma-ligase (ADP-forming), EC 6.3.2.17
   ATP + L-glutamate + 5,6,7,8-Tetrahydrofolate -> ADP + H+ + phosphate + Tetrahydrofolyl-[Glu](2)  (cytoplasm)
   Genes: 883123.3.2678_11_19.peg

8. dihydropteroate synthase, EC 2.5.1.15
   2-Amino-4-hydroxy-6-hydroxymethyl-7,8-dihydropteridine diphosphate + 4-Aminobenzoate -> Dihydropteroate + Diphosphate  (cytoplasm)
   Genes: 883123.3.1675.peg

9. Folylpolyglutamate Synthetase (10Fthf), EC 6.3.2.17
   10-Formyltetrahydrofolate + ATP + 4 L-glutamate -> 10-formyltetrahydrofolate-[Glu](5) + ADP + 3 H2O + H+ + phosphate  (cytoplasm)
   Genes: HMPREF9692_RS05420 and HMPREF9692_RS05420

10. alkaline phosphatase (Dihydroneopterin), EC 3.1.3.1
   7,8-dihydroneopterin 3-triphosphate(4-) + 3 H2O -> Dihydroneopterin + 2 H+ + 3 phosphate  (cytoplasm)
   Genes: HMPREF9692_RS18380

11. dihydroneopterin aldolase, EC 4.1.2.25
   Dihydroneopterin -> 2-Amino-4-hydroxy-6-hydroxymethyl-7,8-dihydropteridine + glycolaldehyde  (cytoplasm)
   Genes: 883123.3.1817_7.peg

12. 2-amino-4-hydroxy-6-hydroxymethyldihydropteridine diphosphokinase, EC 2.7.6.3
   2-Amino-4-hydroxy-6-hydroxymethyl-7,8-dihydropteridine + ATP -> 2-Amino-4-hydroxy-6-hydroxymethyl-7,8-dihydropteridine diphosphate + AMP + H+  (cytoplasm)
   Genes: 883123.3.77.peg

13. Meso-diaminopimelate D-dehydrogenase, EC 1.4.1.16
   meso-2,6-Diaminoheptanedioate + H2O + NADP+ <-> H+ + L-2-Amino-6-oxopimelate + NADPH + Ammonium  (cytoplasm)
   Genes: 883123.3.2106.peg

14. Dihydroneopterin triphosphate pyrophosphatase, EC 3.6.1.-
   7,8-dihydroneopterin 3-triphosphate(4-) + H2O -> Dihydroneopterin monophosphate + H+ + Diphosphate  (cytoplasm)

15. Dihydroneopterin monophosphate dephosphorylase, EC 3.6.1.-
   Dihydroneopterin monophosphate + H2O -> Dihydroneopterin + phosphate  (cytoplasm)

16. 5-Formethyltetrahydrofolate Cyclo-Ligase, EC 6.3.3.2
   5-formyltetrahydrofolate(2-) + ATP -> ADP + 5,10-Methenyltetrahydrofolate + phosphate  (cytoplasm)
   Genes: HMPREF9692_RS01860

17. Methenyltetrahydrofolate Cyclohydrolase, EC 3.5.4.9
   H2O + 5,10-Methenyltetrahydrofolate <-> 10-Formyltetrahydrofolate + H+  (cytoplasm)
   Genes: HMPREF9692_RS17370 and HMPREF9692_RS17370

18. formyltetrahydrofolate deformylase, EC 3.5.1.10
   10-Formyltetrahydrofolate + H2O -> Formate + H+ + 5,6,7,8-Tetrahydrofolate  (cytoplasm)
   Genes: HMPREF9692_RS08340

19. Methylenetetrahydrofolate Dehydrogenase (NADP), EC 1.5.1.5
   5,10-Methylenetetrahydrofolate + NADP+ <-> 5,10-Methenyltetrahydrofolate + NADPH  (cytoplasm)
   Genes: HMPREF9692_RS17370 and HMPREF9692_RS17370

20. methylenetetrahydrofolate reductase NADPH2, EC 1.5.1.20
   5-Methyltetrahydrofolate + NADP+ <-> 2 H+ + 5,10-Methylenetetrahydrofolate + NADPH  (cytoplasm)
   Genes: HMPREF9692_RS23575

21. GTP 7, 8-8, 9-Dihydrolase, EC 3.5.4.16
   GTP + H2O -> Formamidopyrimidine nucleoside triphosphate  (cytoplasm)
   Genes: HMPREF9692_RS06170

22. Formamidopyrimidine Nucleoside Triphosphate 7, 8-8, 9-Dihydrolase, EC 3.5.4.16
   Formamidopyrimidine nucleoside triphosphate + H2O -> 2,5-Diaminopyrimidine nucleoside triphosphate + Formate + H+  (cytoplasm)
   Genes: HMPREF9692_RS06170

23. GTP 7, 8-8, 9-Dihydrolase, EC 3.5.4.16
   2,5-Diaminopyrimidine nucleoside triphosphate -> 2,5-Diamino-6-(5-triphosphoryl-3,4-trihydroxy-2-oxopentyl)- amino-4-oxopyrimidine  (cytoplasm)
   Genes: HMPREF9692_RS06170

24. 2-Amino-4-Hydroxy-6- (Erythro-1, 2, 3-Trihydroxypropyl) Dihydropteridine Triphosphate 7, 8-8, 9-Dihydrolase, EC 3.5.4.16
   7,8-dihydroneopterin 3-triphosphate(4-) + H2O -> 2,5-Diamino-6-(5-triphosphoryl-3,4-trihydroxy-2-oxopentyl)- amino-4-oxopyrimidine  (cytoplasm)
   Genes: HMPREF9692_RS06170